AGORA2 Streptococcus pneumoniae 2009: Heme synthesis
Organism: Streptococcus pneumoniae 2009
7 reactions and 2 genes.

1. Ferrochelatase, Cytosol
   Fe2+ + Protoporphyrin → 2 H+ + Protoheme  (cytosol)
   Genes: D058_RS15650
   MetaNetX MNXR70157

2. glutamate-1-semialdehyde aminotransferase, EC 5.4.3.8
   L-Glutamate 1-semialdehyde ⇌ 5-Amino-4-oxopentanoate  (cytosol)
   MetaNetX MNXR2422

3. Porphobilinogen Synthase, EC 4.2.1.24
   2 5-Amino-4-oxopentanoate → 2 H2O + H+ + Porphobilinogen  (cytosol)
   Rhea 24067; KEGG R00036; MetaNetX MNXR103095

4. Hydroxymethylbilane Synthase, EC 2.5.1.61, 4.3.1.8
   H2O + 4 Porphobilinogen → Hydroxymethylbilane + 4 Ammonium  (cytosol)
   Rhea 13188; KEGG R00084; MetaNetX MNXR100658

5. Uroporphyrinogen-Iii Synthase, EC 4.2.1.75
   Hydroxymethylbilane → H2O + Uroporphyrinogen III  (cytosol)
   KEGG R03165; MetaNetX MNXR105139

6. Uroporphyrinogen Decarboxylase (Uroporphyrinogen Iii), EC 4.1.1.37
   4 H+ + Uroporphyrinogen III → 4 CO2 + Coproporphyrinogen III  (cytosol)
   KEGG R03197; MetaNetX MNXR105140

7. Coproporphyrinogen Oxidase (O2 Required), EC 1.3.3.3
   Coproporphyrinogen III + 2 H+ + O2 → 2 CO2 + 2 H2O + Protoporphyrinogen IX  (cytosol)
   Genes: D058_RS18265
   Rhea 18260; KEGG R03220; MetaNetX MNXR96880

Genes: D058_RS18265, D058_RS15650